Cardiolipin Biosynthesis CL(i-12:0/13:0/i-18:0/25:0) (SMP0670207)

Organism: Rattus norvegicus
Category: Metabolite Pathway / Metabolic
Propagated by homology from SMP0228258

Description:
Cardiolipin (CL) is an important component of the inner mitochondrial membrane where it constitutes about 20% of the total lipid composition. It is essential for the optimal function of numerous enzymes that are involved in mitochondrial energy metabolism (Wikipedia). Cardiolipin biosynthesis occurs mainly in the mitochondria, but there also exists an alternative synthesis route for CDP-diacylglycerol that takes place in the endoplasmic reticulum. This second route may supplement this pathway. All membrane-localized enzymes are coloured dark green in the image. First, dihydroxyacetone phosphate (or glycerone phosphate) from glycolysis is used by the cytosolic enzyme glycerol-3-phosphate dehydrogenase [NAD(+)] to synthesize sn-glycerol 3-phosphate. Second, the mitochondrial outer membrane enzyme glycerol-3-phosphate acyltransferase esterifies an acyl-group to the sn-1 position of sn-glycerol 3-phosphate to form 1-acyl-sn-glycerol 3-phosphate (lysophosphatidic acid or LPA). Third, the enzyme 1-acyl-sn-glycerol-3-phosphate acyltransferase converts LPA into phosphatidic acid (PA or 1,2-diacyl-sn-glycerol 3-phosphate) by esterifying an acyl-group to the sn-2 position of the glycerol backbone. PA is then transferred to the inner mitochondrial membrane to continue cardiolipin synthesis. Fourth, magnesium-dependent phosphatidate cytidylyltransferase catalyzes the conversion of PA into CDP-diacylglycerol. Fifth, CDP-diacylglycerol--glycerol-3-phosphate 3-phosphatidyltransferase synthesizes phosphatidylglycerophosphate (PGP). Sixth, phosphatidylglycerophosphatase and protein-tyrosine phosphatase dephosphorylates PGP to form phosphatidylglycerol (PG). Last, cardiolipin synthase catalyzes the synthesis of cardiolipin by transferring a phosphatidyl group from a second CDP-diacylglycerol to PG. It requires a divalent metal cation cofactor.

References:
PMID 15057822, PMID 22673903, PMID 15489334, PMID 15632090